One subsystem of 1283.980 (emmamglass/PATHGENN), a genome-scale metabolic model of Staphylococcus haemolyticus: 16 reactions and 20 genes.
The model file names no subsystems; reactions are grouped by the subsystem or pathway that their identifiers have in BiGG, VMH, KEGG or MetaCyc, so a group may be only a fragment of its pathway.
The model names genes by KEGG entries, such as sha:SH1951. These are probably homologs, not this organism's own genes.

1. Rxnbwi-19.X, EC 2.7.1.23
   ATP + NAD <-> NADP + ADP + H+  (cytosol)
   Genes: sha:SH1951

2. Quinolinate Synthase, EC 2.5.1.72
   Iminoaspartate + Glycerone-phosphate -> Quinolinate + 2 H2O + Phosphate + H+  (cytosol)
   Genes: saga:M5M_19155

3. NAD diphosphatase, EC 3.6.1.22, 3.6.1.9
   H2O + NAD -> AMP + 2 H+ + Nicotinamide ribonucleotide  (cytosol)
   Genes: cug:C1N91_03625 or fbu:UJ101_01611

4. Atp:Nicotinamide-Nucleotide Adenylyltransferase, Nucleus, EC 2.7.7.1, 2.7.7.18
   Nicotinamide ribonucleotide + ATP <-> NAD + PPi  (cytosol)
   Genes: smf:Smon_0517 or sha:SH1321 or mul:MUL_3692 or clt:CM240_1495

5. ATP:N-ribosylnicotinamide 5'-phosphotransferase, EC 2.7.1.22
   N-Ribosylnicotinamide + ATP <-> ADP + H+ + Nicotinamide ribonucleotide  (cytosol)
   Genes: smf:Smon_0517

6. Nicotinamide ribonucleotide phosphohydrolase, EC 3.1.3.5
   H2O + Nicotinamide ribonucleotide <-> Phosphate + N-Ribosylnicotinamide  (cytosol)
   Genes: bxi:BK049_03570 or sdp:NCTC12225_02140 or hyz:AXW84_04670 or bsm:BSM4216_1279

7. N-ribosylnicotinamide ribohydrolase, EC 3.2.2.-, 3.2.2.1
   H2O + N-Ribosylnicotinamide -> Nicotinamide + beta-D-Ribofuranose + H+  (cytosol)
   Genes: sha:SH0769 or ppe:PEPE_0161

8. N-Ribosylnicotinamide:orthophosphate ribosyltransferase, EC 2.4.2.1
   Phosphate + N-Ribosylnicotinamide <-> H+ + Nicotinamide + Ribose 1-phosphate  (cytosol)
   Genes: shh:ShL2_00787

9. Nicotinamidase, EC 3.5.1.19, 3.5.1.4
   H2O + Nicotinamide <-> NH3 + Niacin  (cytosol)
   Genes: tep:TepRe1_1603

10. Nicotinate Phosphoribosyltransferase, EC 2.4.2.11
   PPi + Nicotinate ribonucleotide <-> Niacin + PRPP  (cytosol)
   Genes: aaxa:NCTC10138_01451 or shh:ShL2_00927

11. Nicotinate D-ribonucleoside:orthophosphate ribosyltransferase, EC 2.4.2.1
   Nicotinate D-ribonucleoside + Phosphate <-> H+ + Niacin + Ribose 1-phosphate  (cytosol)
   Genes: shh:ShL2_00787

12. Nicotinamide-D-ribonucleotide amidohydrolase, EC 3.5.1.42
   H2O + Nicotinamide ribonucleotide <-> NH3 + Nicotinate ribonucleotide  (cytosol)
   Genes: shh:ShL2_01563

13. Atp:Nicotinamide-Nucleotide Adenylyltransferase, Nucleus, EC 2.7.7.1, 2.7.7.18
   Nicotinate ribonucleotide + ATP -> Deamido-NAD + PPi  (cytosol)
   Genes: smf:Smon_0517 or sha:SH1321 or mul:MUL_3692 or clt:CM240_1495

14. Nad(+) Synthetase, EC 6.3.1.5, 6.3.5.1
   ATP + NH3 + Deamido-NAD -> NAD + PPi + AMP + 2 H+  (cytosol)
   Genes: sha:SH1040

15. Deamino-NAD+ nucleotidohydrolase, EC 3.6.1.22, 3.6.1.9
   H2O + Deamido-NAD <-> AMP + 2 H+ + Nicotinate ribonucleotide  (cytosol)
   Genes: cug:C1N91_03625 or fbu:UJ101_01611

16. Nicotinate D-ribonucleotide phosphohydrolase, EC 3.1.3.5
   H2O + Nicotinate ribonucleotide -> Nicotinate D-ribonucleoside + Phosphate  (cytosol)
   Genes: bxi:BK049_03570 or sdp:NCTC12225_02140 or hyz:AXW84_04670 or bsm:BSM4216_1279

Subsystem: Nicotinate and nicotinamide metabolism